The Consensus Genome-Scale Metabolic Model of Yeast (SystemsBioinformatics/pub-data): Aminoacyl-tRNA biosynthesis
Organism: Saccharomyces cerevisiae S288C
36 reactions and 38 genes.

- ATP + L-alanine + tRNA(Ala) → Ala-tRNA(Ala) + AMP + diphosphate in the cytoplasm. alanyl-tRNA synthetase (EC 6.1.1.7), encoded by ALA1 [YOR335C].
- 4-guanidinobutanamide + H2O → 4-guanidinobutanoic acid + ammonium in the cytoplasm. amidase (EC 6.3.5.7), encoded by AMD2 [YDR242W] or HER2 [YMR293C].
- ATP + L-arginine + tRNA(Arg) → AMP + Arg-tRNA(Arg) + diphosphate in the cytoplasm. arginyl-tRNA synthetase (EC 6.1.1.19), encoded by YDR341C.
- ATP + L-arginine + tRNA(Arg) → AMP + Arg-tRNA(Arg) + diphosphate in the mitochondrion. arginyl-tRNA synthetase (EC 6.1.1.19), encoded by MSR1 [YHR091C].
- ATP + L-asparagine + tRNA(Asn) → AMP + Asn-tRNA(Asn) + diphosphate in the cytoplasm. Asparaginyl-tRNA synthetase (EC 6.1.1.22), encoded by DED81 [YHR019C].
- ATP + L-asparagine + tRNA(Asn) → AMP + Asn-tRNA(Asn) + diphosphate in the mitochondrion. asparaginyl-tRNA synthetase, miotchondrial (EC 6.1.1.22), encoded by SLM5 [YCR024C].
- ATP + L-aspartate + tRNA(Asp) → AMP + Asp-tRNA(Asp) + diphosphate in the cytoplasm. Aspartyl-tRNA synthetase (EC 6.1.1.12), encoded by DPS1 [YLL018C].
- ATP + L-aspartate + tRNA(Asp) → AMP + Asp-tRNA(Asp) + diphosphate in the mitochondrion. Aspartyl-tRNA synthetase (EC 6.1.1.12), encoded by MSD1 [YPL104W].
- ATP + L-cysteine + tRNA(Cys) → AMP + Cys-tRNA(Cys) + diphosphate in the cytoplasm. cysteinyl-tRNA synthetase (EC 6.1.1.16), encoded by CRS1 [YNL247W].
- ATP + L-glutamine + tRNA(Gln) → AMP + diphosphate + Gln-tRNA(Gln) in the cytoplasm. glutaminyl-tRNA synthetase (EC 6.1.1.18), encoded by GLN4 [YOR168W].
- ATP + L-glutamate + tRNA(Glu) → AMP + diphosphate + Glu-tRNA(Glu) in the cytoplasm. glutamyl-tRNA synthetase (EC 6.1.1.17), encoded by GUS1 [YGL245W].
- ATP + L-glutamate + tRNA(Glu) → AMP + diphosphate + Glu-tRNA(Glu) in the mitochondrion. glutamyl-tRNA synthetase (EC 6.1.1.17), encoded by MSE1 [YOL033W].
- ATP + L-glycine + tRNA(Gly) → AMP + diphosphate + Gly-tRNA(Gly) in the cytoplasm. glycyl-tRNA synthetase (EC 6.1.1.14), encoded by GRS1 [YBR121C] or GRS2 [YPR081C].
- ATP + L-histidine + tRNA(His) → AMP + diphosphate + His-tRNA(His) in the cytoplasm. histidyl-tRNA synthetase (EC 6.1.1.21), encoded by HTS1 [YPR033C].
- ATP + L-histidine + tRNA(His) → AMP + diphosphate + His-tRNA(His) in the mitochondrion. histidyl-tRNA synthetase (EC 6.1.1.21), encoded by HTS1 [YPR033C].
- ATP + L-isoleucine + tRNA(Ile) → AMP + diphosphate + Ile-tRNA(Ile) in the cytoplasm. isoleucyl-tRNA synthetase (EC 6.1.1.5), encoded by ILS1 [YBL076C].
- ATP + L-isoleucine + tRNA(Ile) → AMP + diphosphate + Ile-tRNA(Ile) in the mitochondrion. isoleucyl-tRNA synthetase (EC 6.1.1.5), encoded by ISM1 [YPL040C].
- ATP + L-leucine + tRNA(Leu) → AMP + diphosphate + Leu-tRNA(Leu) in the cytoplasm. leucyl-tRNA synthetase (EC 6.1.1.4), encoded by CDC60 [YPL160W].
- ATP + L-leucine + tRNA(Leu) → AMP + diphosphate + Leu-tRNA(Leu) in the mitochondrion. leucyl-tRNA synthetase (EC 6.1.1.4), encoded by NAM2 [YLR382C].
- ATP + L-lysine + tRNA(Lys) → AMP + diphosphate + Lys-tRNA(Lys) in the cytoplasm. lysyl-tRNA synthetase (EC 6.1.1.6), encoded by KRS1 [YDR037W].
- ATP + L-lysine + tRNA(Lys) → AMP + diphosphate + Lys-tRNA(Lys) in the mitochondrion. lysyl-tRNA synthetase (EC 6.1.1.6), encoded by MSK1 [YNL073W].
- ATP + L-methionine + tRNA(Met) → AMP + diphosphate + Met-tRNA(Met) in the cytoplasm. methionyl-tRNA synthetase (EC 6.1.1.10), encoded by MES1 [YGR264C].
- ATP + L-methionine + tRNA(Met) → AMP + diphosphate + Met-tRNA(Met) in the mitochondrion. methionyl-tRNA synthetase (EC 6.1.1.10), encoded by MSM1 [YGR171C].
- 10-formyl-THF + Met-tRNA(Met) → fMet-tRNA(fMet) + H+ + THF in the mitochondrion. methionyl-tRNA formyltransferase (EC 2.1.2.9), encoded by FMT1 [YBL013W]. NOTES: alternative MetaNetX ID MNXR124973 (PR #220)
- ATP + L-phenylalanine + tRNA(Phe) → AMP + diphosphate + Phe-tRNA(Phe) in the cytoplasm. phenylalanyl-tRNA synthetase (EC 6.1.1.20), encoded by FRS2 [YFL022C] and FRS1 [YLR060W].
- ATP + L-phenylalanine + tRNA(Phe) → AMP + diphosphate + Phe-tRNA(Phe) in the mitochondrion. phenylalanyl-tRNA synthetase (EC 6.1.1.20), encoded by MSF1 [YPR047W].
- ATP + L-proline + tRNA(Pro) → AMP + diphosphate + Pro-tRNA(Pro) in the cytoplasm. prolyl-tRNA synthetase (EC 6.1.1.15), encoded by YHR020W. NOTES: model.S(601,719) curated (PR #222)
- ATP + L-serine + tRNA(Ser) → AMP + diphosphate + Ser-tRNA(Ser) in the cytoplasm. seryl-tRNA synthetase (EC 6.1.1.11), encoded by SES1 [YDR023W] or DIA4 [YHR011W].
- ATP + L-threonine + tRNA(Thr) → AMP + diphosphate + Thr-tRNA(Thr) in the cytoplasm. threonyl-tRNA synthetase (EC 6.1.1.3), encoded by THS1 [YIL078W].
- ATP + L-threonine + tRNA(Thr) → AMP + diphosphate + Thr-tRNA(Thr) in the mitochondrion. threonyl-tRNA synthetase (EC 6.1.1.3), encoded by MST1 [YKL194C].
- ATP + L-tryptophan + tRNA(Trp) → AMP + diphosphate + Trp-tRNA(Trp) in the cytoplasm. tryptophanyl-tRNA synthetase (EC 6.1.1.2), encoded by WRS1 [YOL097C].
- ATP + L-tryptophan + tRNA(Trp) → AMP + diphosphate + Trp-tRNA(Trp) in the mitochondrion. tryptophanyl-tRNA synthetase (EC 6.1.1.2), encoded by MSW1 [YDR268W].
- ATP + L-tyrosine + tRNA(Tyr) → AMP + diphosphate + Tyr-tRNA(Tyr) in the cytoplasm. tyrosyl-tRNA synthetase (EC 6.1.1.1), encoded by TYS1 [YGR185C].
- ATP + L-tyrosine + tRNA(Tyr) → AMP + diphosphate + Tyr-tRNA(Tyr) in the mitochondrion. tyrosyl-tRNA synthetase (EC 6.1.1.1), encoded by MSY1 [YPL097W].
- ATP + L-valine + tRNA(Val) → AMP + diphosphate + Val-tRNA(Val) in the cytoplasm. valyl-tRNA synthetase (EC 6.1.1.9), encoded by VAS1 [YGR094W].
- ATP + L-valine + tRNA(Val) → AMP + diphosphate + Val-tRNA(Val) in the mitochondrion. valyl-tRNA synthetase (EC 6.1.1.9), encoded by VAS1 [YGR094W].

Genes: ALA1, AMD2, HER2, YDR341C, MSR1, DED81, SLM5, DPS1, MSD1, CRS1, GLN4, GUS1, MSE1, GRS1, GRS2, HTS1, ILS1, ISM1, CDC60, NAM2, KRS1, MSK1, FMT1, MES1, MSM1, FRS2, FRS1, MSF1, YHR020W, SES1, DIA4, THS1, MST1, WRS1, MSW1, TYS1, MSY1, VAS1